Transport in Ligilactobacillus salivarius
Subsystem of Lactobacillus salivarius strain An63 (Tjmoutinho/Lactobacillus), a genome-scale metabolic model of Ligilactobacillus salivarius. It holds 92 reactions and 55 genes.
The model file names no subsystems; reactions are grouped by the subsystem or pathway that their identifiers have in BiGG, VMH, KEGG or MetaCyc, so a group may be only a fragment of its pathway.

- 2 H+ [cytosol] + H2 [cytosol] + Ubiquinone-8 [cytosol] → 2 H+ [extracellular] + Ubiquinol-8 [cytosol]. hydrogenase (ubiquinone-8: 2 protons) (EC 1.18.99.1), encoded by 1624__SBML_DOTLSBML_DOT__peg_._1507.
- H2O [cytosol] + ATP [cytosol] + L-methionine R-oxide [extracellular] → ADP [cytosol] + Phosphate [cytosol] + H+ [cytosol] + L-methionine R-oxide [cytosol]. L-methionine R-oxide transport via ABC system, encoded by 1624__SBML_DOTLSBML_DOT__peg_._1015 and 1624__SBML_DOTLSBML_DOT__peg_._1016.
- H2O [cytosol] + ATP [cytosol] + Pb [cytosol] → ADP [cytosol] + Phosphate [cytosol] + H+ [cytosol] + Pb [extracellular]. Lead (Pb+2) ABC transporter, encoded by 1624__SBML_DOTLSBML_DOT__peg_._1403 or 1624__SBML_DOTLSBML_DOT__peg_._958.
- Glycine [extracellular] + H+ [extracellular] ⇌ Glycine [cytosol] + H+ [cytosol]. glycine transport in/out via proton symport (EC 2.A.3.1.-), encoded by 1624__SBML_DOTLSBML_DOT__peg_._485.
- H2O [cytosol] + ATP [cytosol] + L-alanylglycine [extracellular] → ADP [cytosol] + Phosphate [cytosol] + H+ [cytosol] + L-alanylglycine [cytosol]. oligopeptide-transporting ATPase (EC 3.6.3.23, 3.A.1.5.-), encoded by 1624__SBML_DOTLSBML_DOT__peg_._444 or 1624__SBML_DOTLSBML_DOT__peg_._446 or 1624__SBML_DOTLSBML_DOT__peg_._445 or (1624__SBML_DOTLSBML_DOT__peg_._280 or 1624__SBML_DOTLSBML_DOT__peg_._448 or 1624__SBML_DOTLSBML_DOT__peg_._461).
- H2O [cytosol] + ATP [cytosol] + ala-L-Thr-L [extracellular] → ADP [cytosol] + Phosphate [cytosol] + H+ [cytosol] + ala-L-Thr-L [cytosol]. Dipeptide transport via ABC system (ala-thr) (EC 3.A.1.5.-), encoded by 1624__SBML_DOTLSBML_DOT__peg_._444 or 1624__SBML_DOTLSBML_DOT__peg_._446 or 1624__SBML_DOTLSBML_DOT__peg_._445 or (1624__SBML_DOTLSBML_DOT__peg_._280 or 1624__SBML_DOTLSBML_DOT__peg_._448 or 1624__SBML_DOTLSBML_DOT__peg_._461).
- H2O [cytosol] + ATP [cytosol] + ala-L-glu-L [extracellular] → ADP [cytosol] + Phosphate [cytosol] + H+ [cytosol] + ala-L-glu-L [cytosol]. Dipeptide transport via ABC system (ala-glu) (EC 3.A.1.5.-), encoded by 1624__SBML_DOTLSBML_DOT__peg_._444 or 1624__SBML_DOTLSBML_DOT__peg_._446 or 1624__SBML_DOTLSBML_DOT__peg_._445 or (1624__SBML_DOTLSBML_DOT__peg_._280 or 1624__SBML_DOTLSBML_DOT__peg_._448 or 1624__SBML_DOTLSBML_DOT__peg_._461).
- Phosphoenolpyruvate [cytosol] + Salicin [extracellular] ⇌ Pyruvate [cytosol] + Salicin-6P [cytosol]. salicin transport via PEP:Pyr PTS, encoded by 1624__SBML_DOTLSBML_DOT__peg_._680.
- Phosphoenolpyruvate [cytosol] + GLUM [extracellular] ⇌ Pyruvate [cytosol] + D-Glucosamine phosphate [cytosol]. D-glucosamine transport via PEP:Pyr PTS, encoded by 1624__SBML_DOTLSBML_DOT__peg_._680.
- Phosphoenolpyruvate [cytosol] + D-Fructose [extracellular] ⇌ Pyruvate [cytosol] + D-fructose-1-phosphate [cytosol]. D-fructose transport via PEP:Pyr PTS, encoded by 1624__SBML_DOTLSBML_DOT__peg_._1033 and 1624__SBML_DOTLSBML_DOT__peg_._1033 and 1624__SBML_DOTLSBML_DOT__peg_._1033 and 1624__SBML_DOTLSBML_DOT__peg_._680.
- Phosphoenolpyruvate [cytosol] + D-Mannitol [extracellular] ⇌ Pyruvate [cytosol] + D-mannitol-1-phosphate [cytosol]. mannitol transport via PEP:Pyr PTS, encoded by 1624__SBML_DOTLSBML_DOT__peg_._1380 and 1624__SBML_DOTLSBML_DOT__peg_._1381 and 1624__SBML_DOTLSBML_DOT__peg_._1381 and 1624__SBML_DOTLSBML_DOT__peg_._680.
- Phosphoenolpyruvate [cytosol] + Maltose [extracellular] ⇌ Pyruvate [cytosol] + maltose-6-phosphate [cytosol]. maltose transport via PEP:Pyr PTS, encoded by 1624__SBML_DOTLSBML_DOT__peg_._680.
- Phosphoenolpyruvate [cytosol] + Sucrose [extracellular] ⇌ Pyruvate [cytosol] + 6-Phosphosucrose [cytosol]. sucrose transport via PEP:Pyr PTS, encoded by 1624__SBML_DOTLSBML_DOT__peg_._586 and 1624__SBML_DOTLSBML_DOT__peg_._586 and 1624__SBML_DOTLSBML_DOT__peg_._680.
- Phosphoenolpyruvate [cytosol] + Dulcose [extracellular] ⇌ Pyruvate [cytosol] + Galactitol 1-phosphate [cytosol]. Galactitol transport via PEP:Pyr PTS, encoded by (1624__SBML_DOTLSBML_DOT__peg_._1075 or 1624__SBML_DOTLSBML_DOT__peg_._113) and 1624__SBML_DOTLSBML_DOT__peg_._1076 and 1624__SBML_DOTLSBML_DOT__peg_._1077 and 1624__SBML_DOTLSBML_DOT__peg_._680.
- Phosphoenolpyruvate [cytosol] + N-Acetyl-D-glucosamine [extracellular] ⇌ Pyruvate [cytosol] + N-Acetyl-D-glucosamine 6-phosphate [cytosol]. N-Acetyl-D-glucosamine transport via PEP:Pyr PTS, encoded by 1624__SBML_DOTLSBML_DOT__peg_._680.
- Phosphoenolpyruvate [cytosol] + Ursin [extracellular] ⇌ Pyruvate [cytosol] + Arbutin-6P [cytosol]. arbutin transport via PEP:Pyr PTS, encoded by 1624__SBML_DOTLSBML_DOT__peg_._680.
- Phosphoenolpyruvate [cytosol] + Sorbitol [extracellular] ⇌ Pyruvate [cytosol] + Sorbitol 6-phosphate [cytosol]. D-sorbitol transport via PEP:Pyr PTS, encoded by (1624__SBML_DOTLSBML_DOT__peg_._265 or 1624__SBML_DOTLSBML_DOT__peg_._762) and 1624__SBML_DOTLSBML_DOT__peg_._263 and 1624__SBML_DOTLSBML_DOT__peg_._680.
- Phosphoenolpyruvate [cytosol] + D-Mannose [extracellular] ⇌ Pyruvate [cytosol] + D-mannose-6-phosphate [cytosol]. D-mannose transport via PEP:Pyr PTS, encoded by 1624__SBML_DOTLSBML_DOT__peg_._176 or (1624__SBML_DOTLSBML_DOT__peg_._177 and 1624__SBML_DOTLSBML_DOT__peg_._178 and 1624__SBML_DOTLSBML_DOT__peg_._178 and 1624__SBML_DOTLSBML_DOT__peg_._680).
- D-Glucose [extracellular] + Phosphoenolpyruvate [cytosol] ⇌ Pyruvate [cytosol] + D-glucose-6-phosphate [cytosol]. D-glucose transport via PEP:Pyr PTS, encoded by 1624__SBML_DOTLSBML_DOT__peg_._680.
- Phosphoenolpyruvate [cytosol] + TRHL [extracellular] ⇌ Pyruvate [cytosol] + Trehalose 6-phosphate [cytosol]. trehalose transport via PEP:Pyr PTS, encoded by 1624__SBML_DOTLSBML_DOT__peg_._1742 and 1624__SBML_DOTLSBML_DOT__peg_._1742 and 1624__SBML_DOTLSBML_DOT__peg_._680.
- Phosphoenolpyruvate [cytosol] + CELB [extracellular] ⇌ Pyruvate [cytosol] + cellobiose 6-phoshate [cytosol]. cellobiose transport via PEP:Pyr PTS, encoded by 1624__SBML_DOTLSBML_DOT__peg_._1430.
- H2O [cytosol] + ATP [cytosol] + Cd2+ [cytosol] → ADP [cytosol] + Phosphate [cytosol] + H+ [cytosol] + Cd2+ [extracellular]. Cadmium-translocating P-type ATPase (EC 3.6.3.3, 3.6.3.46, 3.A.3.-.-), encoded by 1624__SBML_DOTLSBML_DOT__peg_._1403 or 1624__SBML_DOTLSBML_DOT__peg_._958.
- H2O [cytosol] → H2O [extracellular]. H2Ot5, no gene assigned.
- L-Glutamate [extracellular] + Na+ [extracellular] ⇌ L-Glutamate [cytosol] + Na+ [cytosol]. Na+/glutamate symport, encoded by 1624__SBML_DOTLSBML_DOT__peg_._759.
- H+ [extracellular] + Glycerol-3-phosphate [extracellular] ⇌ H+ [cytosol] + Glycerol-3-phosphate [cytosol]. glycerol-3-phosphate transport in via proton symport, encoded by 1624__SBML_DOTLSBML_DOT__peg_._921.
- H2O [cytosol] + ATP [cytosol] + Cys-Gly [extracellular] → ADP [cytosol] + Phosphate [cytosol] + H+ [cytosol] + Cys-Gly [cytosol]. oligopeptide-transporting ATPase (EC 3.6.3.23, 3.A.1.5.-), encoded by 1624__SBML_DOTLSBML_DOT__peg_._444 or 1624__SBML_DOTLSBML_DOT__peg_._446 or 1624__SBML_DOTLSBML_DOT__peg_._445 or (1624__SBML_DOTLSBML_DOT__peg_._280 or 1624__SBML_DOTLSBML_DOT__peg_._448 or 1624__SBML_DOTLSBML_DOT__peg_._461).
- NH3 [extracellular] ⇌ NH3 [cytosol]. Ammonia transport via diffusion, encoded by 1624__SBML_DOTLSBML_DOT__peg_._1270.
- H2O [cytosol] + ATP [cytosol] + Gly-Met [extracellular] → ADP [cytosol] + Phosphate [cytosol] + H+ [cytosol] + Gly-Met [cytosol]. oligopeptide-transporting ATPase (EC 3.6.3.23, 3.A.1.5.-), encoded by 1624__SBML_DOTLSBML_DOT__peg_._444 or 1624__SBML_DOTLSBML_DOT__peg_._446 or 1624__SBML_DOTLSBML_DOT__peg_._445 or (1624__SBML_DOTLSBML_DOT__peg_._280 or 1624__SBML_DOTLSBML_DOT__peg_._448 or 1624__SBML_DOTLSBML_DOT__peg_._461).
- H2O [cytosol] + ATP [cytosol] + Phosphate [extracellular] ⇌ ADP [cytosol] + 2 Phosphate [cytosol] + H+ [cytosol]. phosphate-transporting ATPase (EC 3.6.3.27, 3.A.1.7.-, 7.3.2.1), encoded by (1624__SBML_DOTLSBML_DOT__peg_._877 or 1624__SBML_DOTLSBML_DOT__peg_._878) and 1624__SBML_DOTLSBML_DOT__peg_._874 and 1624__SBML_DOTLSBML_DOT__peg_._875 and 1624__SBML_DOTLSBML_DOT__peg_._876.
- H2O [cytosol] + ATP [cytosol] + L-Methionine [extracellular] → ADP [cytosol] + Phosphate [cytosol] + L-Methionine [cytosol] + H+ [cytosol]. nonpolar-amino-acid-transporting ATPase (EC 3.6.3.22), encoded by 1624__SBML_DOTLSBML_DOT__peg_._1015 and 1624__SBML_DOTLSBML_DOT__peg_._1016.
- 0.5 O2 [cytosol] + 2.5 H+ [cytosol] + Ubiquinol-8 [cytosol] → H2O [cytosol] + 2.5 H+ [extracellular] + Ubiquinone-8 [cytosol]. cytochrome oxidase bo3 (ubiquinol-8: 2.5 protons), encoded by 1624__SBML_DOTLSBML_DOT__peg_._1506 and 1624__SBML_DOTLSBML_DOT__peg_._1507.
- H2O [cytosol] + ATP [cytosol] + Zn2+ [extracellular] → ADP [cytosol] + Phosphate [cytosol] + Zn2+ [cytosol] + H+ [cytosol]. zinc transport via ABC system (EC 3.A.1.15.-, 7.2.2.s), encoded by 1624__SBML_DOTLSBML_DOT__peg_._1351.
- H2O [cytosol] + ATP [cytosol] + ala-L-asp-L [extracellular] → ADP [cytosol] + Phosphate [cytosol] + H+ [cytosol] + ala-L-asp-L [cytosol]. oligopeptide-transporting ATPase (EC 3.6.3.23, 3.A.1.5.-), encoded by 1624__SBML_DOTLSBML_DOT__peg_._444 or 1624__SBML_DOTLSBML_DOT__peg_._446 or 1624__SBML_DOTLSBML_DOT__peg_._445 or (1624__SBML_DOTLSBML_DOT__peg_._280 or 1624__SBML_DOTLSBML_DOT__peg_._448 or 1624__SBML_DOTLSBML_DOT__peg_._461).
- NADH [cytosol] + 3.8 H+ [cytosol] + 2-Demethylmenaquinone 8 [cytosol] ⇌ NAD [cytosol] + 2.8 H+ [extracellular] + 2-Demethylmenaquinol 8 [cytosol]. NADH dehydrogenase (demethylmenaquinone-8 & 2.8 protons) (EC 1.6.5.3), encoded by 1624__SBML_DOTLSBML_DOT__peg_._1389.
- H2O [cytosol] + ATP [cytosol] + Gly-Phe [extracellular] → ADP [cytosol] + Phosphate [cytosol] + H+ [cytosol] + Gly-Phe [cytosol]. Gly-Phe ABC transporters (EC 3.A.1.5.-), encoded by 1624__SBML_DOTLSBML_DOT__peg_._444 or 1624__SBML_DOTLSBML_DOT__peg_._446 or 1624__SBML_DOTLSBML_DOT__peg_._445 or (1624__SBML_DOTLSBML_DOT__peg_._280 or 1624__SBML_DOTLSBML_DOT__peg_._448 or 1624__SBML_DOTLSBML_DOT__peg_._461).
- H+ [extracellular] + D-Serine [extracellular] ⇌ H+ [cytosol] + D-Serine [cytosol]. D-serine transport via proton symport (EC 2.A.3.1.-), encoded by 1624__SBML_DOTLSBML_DOT__peg_._485.
- L-Serine [extracellular] + H+ [extracellular] ⇌ L-Serine [cytosol] + H+ [cytosol]. SERt2 (EC 2.A.42.-.-), encoded by 1624__SBML_DOTLSBML_DOT__peg_._485.
- H2O [cytosol] + ATP [cytosol] + D-Methionine [extracellular] → ADP [cytosol] + Phosphate [cytosol] + H+ [cytosol] + D-Methionine [cytosol]. D-methionine transport via ABC system (EC 7.4.2.j), encoded by 1624__SBML_DOTLSBML_DOT__peg_._1015 and 1624__SBML_DOTLSBML_DOT__peg_._1016.
- H2O [cytosol] + ATP [cytosol] + Gly-Cys [extracellular] → ADP [cytosol] + Phosphate [cytosol] + H+ [cytosol] + Gly-Cys [cytosol]. Gly-Cys ABC transporters (EC 3.A.1.5.-), encoded by 1624__SBML_DOTLSBML_DOT__peg_._444 or 1624__SBML_DOTLSBML_DOT__peg_._446 or 1624__SBML_DOTLSBML_DOT__peg_._445 or (1624__SBML_DOTLSBML_DOT__peg_._280 or 1624__SBML_DOTLSBML_DOT__peg_._448 or 1624__SBML_DOTLSBML_DOT__peg_._461).
- H+ [extracellular] + XAN [extracellular] ⇌ H+ [cytosol] + XAN [cytosol]. Xanthine ion-coupled transport (EC 2.A.40.-.-), encoded by 1624__SBML_DOTLSBML_DOT__peg_._414.
- NADH [cytosol] + 4.5 H+ [cytosol] + Ubiquinone-8 [cytosol] ⇌ NAD [cytosol] + 3.5 H+ [extracellular] + Ubiquinol-8 [cytosol]. NADH dehydrogenase (ubiquinone-8 & 3.5 protons) (EC 1.6.5.3), encoded by 1624__SBML_DOTLSBML_DOT__peg_._1389.
- H2O [cytosol] + ATP [cytosol] + Gly-Gln [extracellular] → ADP [cytosol] + Phosphate [cytosol] + H+ [cytosol] + Gly-Gln [cytosol]. oligopeptide-transporting ATPase (EC 3.6.3.23, 3.A.1.5.-), encoded by 1624__SBML_DOTLSBML_DOT__peg_._444 or 1624__SBML_DOTLSBML_DOT__peg_._446 or 1624__SBML_DOTLSBML_DOT__peg_._445 or (1624__SBML_DOTLSBML_DOT__peg_._280 or 1624__SBML_DOTLSBML_DOT__peg_._448 or 1624__SBML_DOTLSBML_DOT__peg_._461).
- H+ [extracellular] + Riboflavin [extracellular] ⇌ H+ [cytosol] + Riboflavin [cytosol]. riboflavin transport in via proton symport, encoded by 1624__SBML_DOTLSBML_DOT__peg_._1444.
- H+ [extracellular] + D-Alanine [extracellular] ⇌ H+ [cytosol] + D-Alanine [cytosol]. D-alanine transport via proton symport (EC 2.A.3.1.-), encoded by 1624__SBML_DOTLSBML_DOT__peg_._485 or 1624__SBML_DOTLSBML_DOT__peg_._485.
- L-Malate [extracellular] + Na+ [extracellular] ⇌ L-Malate [cytosol] + Na+ [cytosol]. Na+/malate symporter, encoded by 1624__SBML_DOTLSBML_DOT__peg_._1041.
- H+ [extracellular] + L-Malate [extracellular] ⇌ H+ [cytosol] + L-Malate [cytosol]. Maltose permease MAL31 (EC 2.A.56.-.-), encoded by 1624__SBML_DOTLSBML_DOT__peg_._1041.
- L-Lysine [extracellular] + H+ [extracellular] ⇌ L-Lysine [cytosol] + H+ [cytosol]. L-lysine reversible transport via proton symport, encoded by 1624__SBML_DOTLSBML_DOT__peg_._939.
- H2O [cytosol] + ATP [cytosol] + Gly-Tyr [extracellular] → ADP [cytosol] + Phosphate [cytosol] + H+ [cytosol] + Gly-Tyr [cytosol]. Gly-Try ABC transporters (EC 3.A.1.5.-), encoded by 1624__SBML_DOTLSBML_DOT__peg_._444 or 1624__SBML_DOTLSBML_DOT__peg_._446 or 1624__SBML_DOTLSBML_DOT__peg_._445 or (1624__SBML_DOTLSBML_DOT__peg_._280 or 1624__SBML_DOTLSBML_DOT__peg_._448 or 1624__SBML_DOTLSBML_DOT__peg_._461).
- H2O [cytosol] + ATP [cytosol] + fe3 [extracellular] → ADP [cytosol] + Phosphate [cytosol] + H+ [cytosol] + fe3 [cytosol]. ATP phosphohydrolase (ferric-ion-transporting) (EC 3.6.3.30, 7.2.2.e), no gene assigned.
- H+ [cytosol] + Na+ [extracellular] ⇌ H+ [extracellular] + Na+ [cytosol]. Proton sodium antiport, encoded by 1624__SBML_DOTLSBML_DOT__peg_._1721 or 1624__SBML_DOTLSBML_DOT__peg_._1392 or (1624__SBML_DOTLSBML_DOT__peg_._1392 and 1624__SBML_DOTLSBML_DOT__peg_._1438).
- Mn2+ [extracellular] + H+ [extracellular] → Mn2+ [cytosol] + H+ [cytosol]. manganese transport in via proton symport (EC 2.A.55.-.-), encoded by 1624__SBML_DOTLSBML_DOT__peg_._3.
- Co2+ [cytosol] ⇌ Co2+ [extracellular]. cobalt transport in/out via permease (no H+), encoded by 1624__SBML_DOTLSBML_DOT__peg_._53.
- H2O [cytosol] + ATP [cytosol] + L-Methionine S-oxide [extracellular] → ADP [cytosol] + Phosphate [cytosol] + H+ [cytosol] + L-Methionine S-oxide [cytosol]. L-methionine S-oxide transport via ABC system, encoded by 1624__SBML_DOTLSBML_DOT__peg_._1015 and 1624__SBML_DOTLSBML_DOT__peg_._1016.
- 2-Oxoglutarate [extracellular] + H+ [extracellular] ⇌ 2-Oxoglutarate [cytosol] + H+ [cytosol]. Transport of a-ketoglutarate, extracellular (EC 2.A.1.6.-), encoded by 1624__SBML_DOTLSBML_DOT__peg_._1041.
- H2O [cytosol] + ATP [cytosol] + Hg2+ [cytosol] → ADP [cytosol] + Phosphate [cytosol] + H+ [cytosol] + Hg2+ [extracellular]. Mercury (Hg+2) ABC transporter, encoded by 1624__SBML_DOTLSBML_DOT__peg_._1403 or 1624__SBML_DOTLSBML_DOT__peg_._958.
- H2O [cytosol] + ATP [cytosol] + Ala-Leu [extracellular] → ADP [cytosol] + Phosphate [cytosol] + H+ [cytosol] + Ala-Leu [cytosol]. oligopeptide-transporting ATPase (EC 3.6.3.23, 3.A.1.5.-), encoded by 1624__SBML_DOTLSBML_DOT__peg_._444 or 1624__SBML_DOTLSBML_DOT__peg_._446 or 1624__SBML_DOTLSBML_DOT__peg_._445 or (1624__SBML_DOTLSBML_DOT__peg_._280 or 1624__SBML_DOTLSBML_DOT__peg_._448 or 1624__SBML_DOTLSBML_DOT__peg_._461).
- H2O [cytosol] + ATP [cytosol] + gly-asp-L [extracellular] → ADP [cytosol] + Phosphate [cytosol] + H+ [cytosol] + gly-asp-L [cytosol]. oligopeptide-transporting ATPase (EC 3.6.3.23), encoded by 1624__SBML_DOTLSBML_DOT__peg_._444 or 1624__SBML_DOTLSBML_DOT__peg_._446 or 1624__SBML_DOTLSBML_DOT__peg_._445 or (1624__SBML_DOTLSBML_DOT__peg_._280 or 1624__SBML_DOTLSBML_DOT__peg_._448 or 1624__SBML_DOTLSBML_DOT__peg_._461).
- H+ [extracellular] + HYXN [extracellular] ⇌ H+ [cytosol] + HYXN [cytosol]. Hypoxanthine ion-coupled transport, encoded by 1624__SBML_DOTLSBML_DOT__peg_._1318.
- H2O [cytosol] + ATP [cytosol] + gly-pro-L [extracellular] → ADP [cytosol] + Phosphate [cytosol] + H+ [cytosol] + gly-pro-L [cytosol]. Dipeptide transport via ABC system (gly-pro-L) (EC 3.A.1.5.-), encoded by 1624__SBML_DOTLSBML_DOT__peg_._444 or 1624__SBML_DOTLSBML_DOT__peg_._446 or 1624__SBML_DOTLSBML_DOT__peg_._445 or (1624__SBML_DOTLSBML_DOT__peg_._280 or 1624__SBML_DOTLSBML_DOT__peg_._448 or 1624__SBML_DOTLSBML_DOT__peg_._461).
- H2O [cytosol] + ATP [cytosol] + Gly-Leu [extracellular] → ADP [cytosol] + Phosphate [cytosol] + H+ [cytosol] + Gly-Leu [cytosol]. Gly-Leu ABC transporters (EC 3.A.1.5.-), encoded by 1624__SBML_DOTLSBML_DOT__peg_._444 or 1624__SBML_DOTLSBML_DOT__peg_._446 or 1624__SBML_DOTLSBML_DOT__peg_._445 or (1624__SBML_DOTLSBML_DOT__peg_._280 or 1624__SBML_DOTLSBML_DOT__peg_._448 or 1624__SBML_DOTLSBML_DOT__peg_._461).
- H2O [cytosol] + ATP [cytosol] + BIOT [extracellular] → ADP [cytosol] + Phosphate [cytosol] + H+ [cytosol] + BIOT [cytosol]. Biotin ABC transporter, encoded by 1624__SBML_DOTLSBML_DOT__peg_._594.
- O2 [extracellular] ⇌ O2 [cytosol]. O2 transport via diffusion, no gene assigned.
- H2O [cytosol] + ATP [cytosol] + gly-glu-L [extracellular] → ADP [cytosol] + Phosphate [cytosol] + H+ [cytosol] + gly-glu-L [cytosol]. Dipeptide transport via ABC system (gly-glu), encoded by 1624__SBML_DOTLSBML_DOT__peg_._444 or 1624__SBML_DOTLSBML_DOT__peg_._446 or 1624__SBML_DOTLSBML_DOT__peg_._445 or (1624__SBML_DOTLSBML_DOT__peg_._280 or 1624__SBML_DOTLSBML_DOT__peg_._448 or 1624__SBML_DOTLSBML_DOT__peg_._461).
- H2O [cytosol] + ATP [cytosol] + Ala-Gln [extracellular] → ADP [cytosol] + Phosphate [cytosol] + H+ [cytosol] + Ala-Gln [cytosol]. oligopeptide-transporting ATPase (EC 3.6.3.23, 3.A.1.5.-), encoded by 1624__SBML_DOTLSBML_DOT__peg_._444 or 1624__SBML_DOTLSBML_DOT__peg_._446 or 1624__SBML_DOTLSBML_DOT__peg_._445 or (1624__SBML_DOTLSBML_DOT__peg_._280 or 1624__SBML_DOTLSBML_DOT__peg_._448 or 1624__SBML_DOTLSBML_DOT__peg_._461).
- H+ [extracellular] + Uracil [extracellular] ⇌ H+ [cytosol] + Uracil [cytosol]. Uracil permease (EC 2.A.40.-.-), encoded by 1624__SBML_DOTLSBML_DOT__peg_._86.
- H2O [cytosol] + ATP [cytosol] + met-L-ala-L [extracellular] → ADP [cytosol] + Phosphate [cytosol] + H+ [cytosol] + met-L-ala-L [cytosol]. Dipeptide transport via ABC system (met-ala) (EC 3.A.1.5.-), encoded by 1624__SBML_DOTLSBML_DOT__peg_._444 or 1624__SBML_DOTLSBML_DOT__peg_._446 or 1624__SBML_DOTLSBML_DOT__peg_._445 or (1624__SBML_DOTLSBML_DOT__peg_._280 or 1624__SBML_DOTLSBML_DOT__peg_._448 or 1624__SBML_DOTLSBML_DOT__peg_._461).
- H2O [cytosol] + ATP [cytosol] + gly-asn-L [extracellular] → ADP [cytosol] + Phosphate [cytosol] + H+ [cytosol] + gly-asn-L [cytosol]. Dipeptide transport via ABC system (gly-asn) (EC 3.A.1.5.-), encoded by 1624__SBML_DOTLSBML_DOT__peg_._444 or 1624__SBML_DOTLSBML_DOT__peg_._446 or 1624__SBML_DOTLSBML_DOT__peg_._445 or (1624__SBML_DOTLSBML_DOT__peg_._280 or 1624__SBML_DOTLSBML_DOT__peg_._448 or 1624__SBML_DOTLSBML_DOT__peg_._461).
- K+ [extracellular] ⇌ K+ [cytosol]. Potassium uptake (EC 1.A.1.-.-), encoded by 1624__SBML_DOTLSBML_DOT__peg_._514.
- H2O [cytosol] + ATP [cytosol] + Ala-His [extracellular] → ADP [cytosol] + Phosphate [cytosol] + H+ [cytosol] + Ala-His [cytosol]. oligopeptide-transporting ATPase (EC 3.6.3.23, 3.A.1.5.-), encoded by 1624__SBML_DOTLSBML_DOT__peg_._444 or 1624__SBML_DOTLSBML_DOT__peg_._446 or 1624__SBML_DOTLSBML_DOT__peg_._445 or (1624__SBML_DOTLSBML_DOT__peg_._280 or 1624__SBML_DOTLSBML_DOT__peg_._448 or 1624__SBML_DOTLSBML_DOT__peg_._461).
- CO2 [extracellular] ⇌ CO2 [cytosol]. CO2 transporter via diffusion, no gene assigned.
- H+ [extracellular] + ocdca [extracellular] → H+ [cytosol] + ocdca [cytosol]. Octadecanoate transport via proton symport, no gene assigned.
- H+ [extracellular] + L-Valine [extracellular] → H+ [cytosol] + L-Valine [cytosol]. L-valine transport in via proton symport, no gene assigned.
- Nicotinamide ribonucleotide [extracellular] → Nicotinamide ribonucleotide [cytosol]. NMN permease, no gene assigned.
- PAN [extracellular] + Na+ [extracellular] → PAN [cytosol] + Na+ [cytosol]. Pantothenate sodium symporter, no gene assigned.
- H+ [extracellular] + L-Isoleucine [extracellular] → H+ [cytosol] + L-Isoleucine [cytosol]. Branched chain amino acid:H+ symporter (Isoleucine), no gene assigned.
- L-Tryptophan [extracellular] + H+ [extracellular] → L-Tryptophan [cytosol] + H+ [cytosol]. L-tryptophan transport in via proton symport (EC 2.A.3.1.-), no gene assigned.
- H2O [cytosol] + ATP [cytosol] + Cobinamide [extracellular] → ADP [cytosol] + Phosphate [cytosol] + H+ [cytosol] + Cobinamide [cytosol]. Cobinamide transport via ABC system (EC 7.6.2.g), no gene assigned.
- H+ [extracellular] + Folate [extracellular] → H+ [cytosol] + Folate [cytosol]. folate transport via proton simport, no gene assigned.
- Ca2+ [extracellular] + H+ [cytosol] → Ca2+ [cytosol] + H+ [extracellular]. calcium transport in/out via proton antiporter (EC 2.A.19.-.-), no gene assigned.
- Menaquinone 7 [extracellular] → Menaquinone 7 [cytosol]. Menaquinone transport, no gene assigned.
- Sulfate [extracellular] + H+ [extracellular] → Sulfate [cytosol] + H+ [cytosol]. sulfate transport in via proton symport (EC 2.A.53.-.-), no gene assigned.
- Lanosterol [extracellular] → Lanosterol [cytosol]. ATP-dependent permease AUS1, no gene assigned.
- H2O [cytosol] + ATP [cytosol] + Spermidine [extracellular] → ADP [cytosol] + Phosphate [cytosol] + H+ [cytosol] + Spermidine [cytosol]. spermidine transport via ABC system (EC 3.6.3.31), no gene assigned.
- H2O [cytosol] + ATP [cytosol] + Heme [extracellular] → ADP [cytosol] + Phosphate [cytosol] + Heme [cytosol] + H+ [cytosol]. Heme transport via ABC system, no gene assigned.
- Cl- [extracellular] → Cl- [cytosol]. chlorideion transport out via diffusion, no gene assigned.
- H+ [extracellular] + Thiamin [extracellular] → H+ [cytosol] + Thiamin [cytosol]. Thiamine transporter, no gene assigned.
- H2O [cytosol] + ATP [cytosol] + Cu2+ [extracellular] → ADP [cytosol] + Phosphate [cytosol] + Cu2+ [cytosol] + H+ [cytosol]. Copper transport via ABC system, encoded by 1624__SBML_DOTLSBML_DOT__peg_._1403 or 1624__SBML_DOTLSBML_DOT__peg_._371 or 1624__SBML_DOTLSBML_DOT__peg_._453 or 1624__SBML_DOTLSBML_DOT__peg_._958.
- H2O [cytosol] + ATP [cytosol] + Cu2+ [cytosol] → ADP [cytosol] + Phosphate [cytosol] + Cu2+ [extracellular] + H+ [cytosol]. Copper-transporting ATPase (EC 3.6.3.-, 3.6.3.4, 3.A.3.-.-), encoded by 1624__SBML_DOTLSBML_DOT__peg_._1403 or 1624__SBML_DOTLSBML_DOT__peg_._371 or 1624__SBML_DOTLSBML_DOT__peg_._453 or 1624__SBML_DOTLSBML_DOT__peg_._958.
- NADH [cytosol] + 3 H+ [cytosol] + Menaquinone 8 [cytosol] → NAD [cytosol] + 2 H+ [extracellular] + Menaquinol 8 [cytosol]. NADH dehydrogenase (menaquinone-8 & 2 protons) (EC 1.6.5.3), encoded by 1624__SBML_DOTLSBML_DOT__peg_._1389.
- 0.5 O2 [cytosol] + 2 H+ [cytosol] + Menaquinol 8 [cytosol] → H2O [cytosol] + 2 H+ [extracellular] + Menaquinone 8 [cytosol]. cytochrome oxidase bd (menaquinol-8: 2 protons), encoded by 1624__SBML_DOTLSBML_DOT__peg_._1507 or 1624__SBML_DOTLSBML_DOT__peg_._1506.
- H2O [cytosol] + ATP [cytosol] + Mg [extracellular] → ADP [cytosol] + Phosphate [cytosol] + H+ [cytosol] + Mg [cytosol]. Mg2+-importing ATPase (EC 3.6.3.2, 7.2.2.m), no gene assigned.
- Mg [cytosol] ⇌ Mg [extracellular]. magnesium transport in/out via permease (no H+) (EC 1.A.35.-.-), encoded by 1624__SBML_DOTLSBML_DOT__peg_._53.